One subsystem of 1162717.3 (emmamglass/ProbioticsAndWomensHealth), a genome-scale metabolic model of Pseudostreptobacillus hongkongensis: 44 reactions.
The model file names no subsystems; reactions are grouped by the subsystem or pathway that their identifiers have in BiGG, VMH, KEGG or MetaCyc, so a group may be only a fragment of its pathway.

reaction | equation | compartment | EC | gene rule | PMID
Oxaloacetate Decarboxylase (na pump) | Oxaloacetate [extracellular] + H+ [extracellular] + 2 Na+ [extracellular] ⇌ 2 Na+ [cytosol] + CO2 [cytosol] + Pyruvate [cytosol] | several | - | - | -
Vitamin B6 Transport (Plasma Membrane) | Pyridoxol [extracellular] ⇌ Pyridoxol [cytosol] | several | - | - | -
3-Oxalomalate transport via proton symport | 3-Oxalomalate [extracellular] + 3 H+ [extracellular] ⇌ 3-Oxalomalate [cytosol] + 3 H+ [cytosol] | several | - | - | -
Chloride/Proton Antiport | 2 Cl- [extracellular] + H+ [extracellular] ⇌ H+ [cytosol] + 2 Cl- [cytosol] | several | - | - | -
L-threonine  via sodium symport (periplasm) | L-Threonine [extracellular] + Na+ [extracellular] ⇌ L-Threonine [cytosol] + Na+ [cytosol] | several | - | - | -
Atp Phosphohydrolase (Polar-Amino-Acid-Importing) | H2O [extracellular] + L-Threonine [extracellular] + ATP [cytosol] → ADP [cytosol] + Phosphate [cytosol] + H+ [cytosol] + L-Threonine [cytosol] | several | 3.6.3.21 | - | -
Thiamine transport via diffusion (extracellular to periplasm) | Thiamin [extracellular] ⇌ Thiamin [cytosol] | several | - | - | -
deoxycytidine transport via diffusion (extracellular to periplasm) | Deoxycytidine [extracellular] ⇌ Deoxycytidine [cytosol] | several | - | - | -
Folate Transport (Plasma Membrane) | Folate [extracellular] ⇌ Folate [cytosol] | several | - | - | -
Cotransport of L-alanine and H+ | 2 L-Alanine [extracellular] + 2 H+ [extracellular] ⇌ 2 L-Alanine [cytosol] + 2 H+ [cytosol] | several | - | - | -
Light_rxn_2 | 3 Phosphate [extracellular] + 3 ADP [cytosol] + 14 H+ [extracellular] ⇌ 3 H2O [cytosol] + 3 ATP [cytosol] + 11 H+ [cytosol] | several | - | - | -
TRANS-RXN-227.cm | Citrulline [extracellular] ⇌ Citrulline [cytosol] | several | - | - | -
Cotransport of L-methionine and H+ | 2 L-Methionine [extracellular] + 2 H+ [extracellular] ⇌ 2 L-Methionine [cytosol] + 2 H+ [cytosol] | several | - | - | -
sulfate transport exchange via proton symport | Sulfite [extracellular] + H+ [extracellular] ⇌ H+ [cytosol] + Sulfite [cytosol] | several | - | - | -
tryptophan uptake | L-Tryptophan [extracellular] ⇌ L-Tryptophan [cytosol] | several | - | - | -
deoxyadenosine transport via diffusion (extracellular to periplasm) | Deoxyadenosine [extracellular] ⇌ Deoxyadenosine [cytosol] | several | - | - | -
Cotransport of L-cysteine and H+ | 2 L-Cysteine [extracellular] + 2 H+ [extracellular] ⇌ 2 H+ [cytosol] + 2 L-Cysteine [cytosol] | several | - | - | -
Light_rxn_1 | 2 NADPH [cytosol] + O2 [cytosol] + 14 H+ [cytosol] → 2 H2O [extracellular] + 2 NADP [cytosol] + 12 H+ [extracellular] | several | - | - | -
Nitrite Reductase | 3 methymenaquinol 7 [extracellular] + H+ [extracellular] + Nitrite [extracellular] ⇌ 3 methylmenaquinone 7 [cytosol] + 2 H2O [cytosol] + NH3 [cytosol] | several | 1.7.2.2 | - | -
Tetrathionate Reductase | Tetrathionate [extracellular] + methymenaquinol 7 [extracellular] ⇌ 2 H2S2O3 [cytosol] + methylmenaquinone 7 [cytosol] | several | - | - | -
Sulfite Reductase (methylmenaquinone) | Sulfite [extracellular] + 3 methymenaquinol 7 [extracellular] ⇌ 3 H2O [cytosol] + H2S [cytosol] + 3 methylmenaquinone 7 [cytosol] | several | - | - | -
Cotransport of L-leucine and H+ | 2 L-Leucine [extracellular] + 2 H+ [extracellular] ⇌ 2 L-Leucine [cytosol] + 2 H+ [cytosol] | several | - | - | -
Cotransport of L-phenylalanine and H+ | 2 L-Phenylalanine [extracellular] + 2 H+ [extracellular] ⇌ 2 L-Phenylalanine [cytosol] + 2 H+ [cytosol] | several | - | - | -
manganese transport in via permease (no H+) | Mn2+ [extracellular] ⇌ Mn2+ [cytosol] | several | - | - | -
Nicotinamide Transport | Nicotinamide [extracellular] ⇌ Nicotinamide [cytosol] | several | - | - | -
Cotransport of L-histidine and H+ | 2 H+ [extracellular] + 2 L-Histidine [extracellular] ⇌ 2 L-Histidine [cytosol] + 2 H+ [cytosol] | several | - | - | -
Riboflavin permease | Riboflavin [extracellular] ⇌ Riboflavin [cytosol] | several | - | - | -
L-tyrosine transport via diffusion (extracellular to periplasm) | L-Tyrosine [extracellular] ⇌ L-Tyrosine [cytosol] | several | - | - | -
Trans-Rxnavi-26433.Ce.Brachyexp.2-Deoxyribose_2-Deoxyribose | Thyminose [extracellular] ⇌ Thyminose [cytosol] | several | - | - | -
calcium (Ca+2) transport via diffusion (extracellular to periplasm) | Ca2+ [extracellular] ⇌ Ca2+ [cytosol] | several | - | - | -
TRANS-RXN0-240.cp | BIOT [extracellular] ⇌ BIOT [cytosol] | several | - | - | -
cobalt (Co+2) transport via diffusion (extracellular to periplasm) | Co2+ [extracellular] ⇌ Co2+ [cytosol] | several | - | - | -
sulfate transport in via proton symport | Sulfate [extracellular] + H+ [extracellular] ⇌ Sulfate [cytosol] + H+ [cytosol] | several | 2.A.53.-.- | - | -
- | L-Glutamate [extracellular] + L-Proline [extracellular] ⇌ L-Glutamate [cytosol] + L-Proline [cytosol] | several | - | - | -
aspartate-glutamate peroxisomal shuttle | L-Glutamate [extracellular] + L-Aspartate [extracellular] ⇌ L-Glutamate [cytosol] + L-Aspartate [cytosol] | several | - | - | -
Nonpolar-Amino-Acid-Transporting Atpase | L-Valine [extracellular] + H2O [extracellular] + ATP [cytosol] → L-Valine [cytosol] + ADP [cytosol] + Phosphate [cytosol] + H+ [cytosol] | several | 3.6.3.22 | - | -
magnesium transport in/out via permease (no H+) | Mg [extracellular] ⇌ Mg [cytosol] | several | 1.A.35.-.- | - | -
Cotransport of L-glycine and H+ | 2 Glycine [extracellular] + 2 H+ [extracellular] ⇌ 2 Glycine [cytosol] + 2 H+ [cytosol] | several | - | - | -
Nonpolar-Amino-Acid-Transporting Atpase | L-Isoleucine [extracellular] + H2O [extracellular] + ATP [cytosol] → ADP [cytosol] + Phosphate [cytosol] + H+ [cytosol] + L-Isoleucine [cytosol] | several | 3.6.3.22 | - | -
Atp Phosphohydrolase (Polar-Amino-Acid-Importing) | L-Lysine [extracellular] + H2O [extracellular] + ATP [cytosol] → ADP [cytosol] + Phosphate [cytosol] + L-Lysine [cytosol] + H+ [cytosol] | several | 3.6.3.21 | - | -
sodium independent glutamine/arginine exchange | L-Arginine [extracellular] + L-Glutamine [extracellular] ⇌ L-Arginine [cytosol] + L-Glutamine [cytosol] | several | - | - | -
D-Glucose Transport Via Pep:Pyr Pts | D-Glucose [extracellular] + Phosphoenolpyruvate [cytosol] → Pyruvate [cytosol] + D-glucose-6-phosphate [cytosol] | several | - | - | -
L-asparagine transport via ABC system (periplasm) | H2O [extracellular] + ATP [cytosol] + L-Asparagine [extracellular] → ADP [cytosol] + Phosphate [cytosol] + H+ [cytosol] + L-Asparagine [cytosol] | several | 3.6.3.21 | - | -
Cotransport of L-serine and H+ | 2 L-Serine [extracellular] + 2 H+ [extracellular] ⇌ 2 L-Serine [cytosol] + 2 H+ [cytosol] | several | - | - | -

Subsystem: Transport